Path2Models BMID000000142558: One carbon pool by folate
Organism: Bacillus amyloliquefaciens IT-45
23 reactions and 16 genes.
The model assigns no subsystems; reactions are grouped by the KEGG pathway of their KEGG reaction, so a group may be only a fragment of its pathway. Arrows are two-way because the pipeline did not curate directions.

1. 5,10-Methylenetetrahydrofolate:dUMP C-methyltransferase (MNXR5095_i), EC 2.1.1.45
   (6R)-5,10-methylenetetrahydrofolate + dUMP <=> dTMP + dihydrofolate(2-)  (intracellular)
   Genes: KSO_009450

2. 5,6,7,8-tetrahydrofolate:NAD+ oxidoreductase (MNXR14705_i), EC 1.5.1.3
   H(+) + NADH(2-) + dihydrofolate(2-) <=> (6S)-5,6,7,8-tetrahydrofolate + NAD(+)  (intracellular)
   Genes: KSO_009455

3. dihydrofolate:NAD+ oxidoreductase (MNXR14999_i), EC 1.5.1.3
   H(+) + NADH(2-) + folate <=> dihydrofolate(2-) + NAD(+)  (intracellular)
   Genes: KSO_009455

4. 5,6,7,8-tetrahydrofolate:NADP+ oxidoreductase (MNXR1561_i), EC 1.5.1.3
   H(+) + dihydrofolate(2-) + NADPH <=> NADP(+) + (6S)-5,6,7,8-tetrahydrofolate  (intracellular)
   Genes: KSO_009455

5. dihydrofolate:NADP+ oxidoreductase (MNXR2269_i), EC 1.5.1.3
   H(+) + NADPH + folate <=> dihydrofolate(2-) + NADP(+)  (intracellular)
   Genes: KSO_009455

6. 5,10-methylenetetrahydrofolate:NADP+ oxidoreductase (MNXR3642_i), EC 1.5.1.5
   (6R)-5,10-methylenetetrahydrofolate + NADP(+) <=> (6R)-5,10-methenyltetrahydrofolate + NADPH  (intracellular)
   Genes: KSO_008060

7. R04326 (MNXR15637_i), EC 2.1.2.2
   H2O + N(1)-(5-phospho-D-ribosyl)glycinamide(1-) + (6R)-5,10-methenyltetrahydrofolate <=> 2 H(+) + N(2)-formyl-N(1)-(5-phospho-D-ribosyl)glycinamide(2-) + (6S)-5,6,7,8-tetrahydrofolate  (intracellular)
   Genes: KSO_016315 or KSO_018315

8. 10-Formyltetrahydrofolate:5'-phosphoribosylglycinamide formyltransferase (MNXR2551_i), EC 2.1.2.2
   H(+) + N(2)-formyl-N(1)-(5-phospho-D-ribosyl)glycinamide(2-) + (6S)-5,6,7,8-tetrahydrofolate <=> 10-formyltetrahydrofolate(2-) + N(1)-(5-phospho-D-ribosyl)glycinamide(1-)  (intracellular)
   Genes: KSO_016315 or KSO_018315 or KSO_016310

9. 10-Formyltetrahydrofolate:5'-phosphoribosyl-5-amino-4-imidazolecarboxamide formyltransferase (MNXR588_i), EC 2.1.2.3
   10-formyltetrahydrofolate(2-) + 5-amino-1-(5-phospho-D-ribosyl)imidazole-4-carboxamide(2-) <=> 5-formamido-1-(5-phospho-D-ribosyl)imidazole-4-carboxamide(2-) + (6S)-5,6,7,8-tetrahydrofolate  (intracellular)
   Genes: KSO_016310 or KSO_016315 or KSO_018315

10. 5,10-Methylenetetrahydrofolate:glycine hydroxymethyltransferase (MNXR2619_i), EC 2.1.2.1
   (6R)-5,10-methylenetetrahydrofolate + H2O + glycine <=> L-serine + (6S)-5,6,7,8-tetrahydrofolate  (intracellular)
   Genes: KSO_001995 or KSO_007930

11. S-aminomethyldihydrolipoylprotein:(6S)-tetrahydrofolate aminomethyltransferase (ammonia-forming) (MNXR55550_i), EC 2.1.2.10
   NH4(+) + dihydrolipoylprotein + (6R)-5,10-methylenetetrahydrofolate <=> (6S)-5,6,7,8-tetrahydrofolate + S(8)-aminomethyldihydrolipoylprotein  (intracellular)
   Genes: KSO_007930 or KSO_001995

12. 10-Formyltetrahydrofolate amidohydrolase (MNXR2317_i), EC 3.5.1.10
   H2O + 10-formyltetrahydrofolate(2-) <=> H(+) + formate + (6S)-5,6,7,8-tetrahydrofolate  (intracellular)
   Genes: KSO_012925

13. Formate:tetrahydrofolate ligase (ADP-forming) (MNXR2319_i), EC 3.5.4.9, 6.3.4.3
   ATP + formate + (6S)-5,6,7,8-tetrahydrofolate <=> 10-formyltetrahydrofolate(2-) + ADP + phosphate  (intracellular)
   Genes: KSO_016310 or KSO_016315 or KSO_018315

14. 5,10-Methenyltetrahydrofolate 5-hydrolase (decyclizing) (MNXR3641_i), EC 3.5.4.9, 6.3.4.3
   H2O + (6R)-5,10-methenyltetrahydrofolate <=> H(+) + 10-formyltetrahydrofolate(2-)  (intracellular)
   Genes: KSO_008060

15. 10-Formyltetrahydrofolate:L-methionyl-tRNA N-formyltransferase (MNXR55425_i), EC 2.1.2.9
   (6S)-5,6,7,8-tetrahydrofolate + N-formylmethionyl-tRNA(fMet) <=> 10-formyltetrahydrofolate(2-) + Met-tRNA(Met)  (intracellular)
   Genes: KSO_011575

16. 5,6,7,8-tetrahydrofolate:NAD+ oxidoreductase (MNXR14706_i), EC 1.5.1.3
   2 H(+) + 2 NADH(2-) + folate <=> (6S)-5,6,7,8-tetrahydrofolate + 2 NAD(+)  (intracellular)
   Genes: KSO_009455

17. 5,10-methylenetetrahydrofolate:NAD+ oxidoreductase (MNXR3643_i), EC 1.5.1.15, 1.5.1.5
   (6R)-5,10-methylenetetrahydrofolate + NAD(+) <=> NADH(2-) + (6R)-5,10-methenyltetrahydrofolate  (intracellular)
   Genes: KSO_008060

18. 5-Formyltetrahydrofolate cyclo-ligase (ADP-forming) (MNXR55443_i), EC 6.3.3.2
   H(+) + ATP + 5-Formyltetrahydrofolate <=> H(+) + (6R)-5,10-methenyltetrahydrofolate + ADP + phosphate  (intracellular)
   Genes: KSO_007775

19. S-Aminomethyldihydrolipoylprotein:(6S)-tetrahydrofolate aminomethyltransferase (ammonia-forming) (MNXR55428_i), EC 2.1.2.10
   H2O + (6R)-5,10-methenyltetrahydrofolate <=> H(+) + 5-Formyltetrahydrofolate  (intracellular)
   Genes: KSO_007930

20. 5,6,7,8-tetrahydrofolate:NADP+ oxidoreductase (MNXR14707_i), EC 1.5.1.3
   2 H(+) + 2 NADPH + folate <=> 2 NADP(+) + (6S)-5,6,7,8-tetrahydrofolate  (intracellular)
   Genes: KSO_009455

21. 5-Formiminotetrahydrofolate:L-glutamate N-formiminotransferase (MNXR32839_i), EC 2.1.2.5, 4.3.1.4
   L-glutamate + 5-formimidoyltetrahydrofolate(2-) <=> N-formimidoyl-L-glutamate(1-) + (6S)-5,6,7,8-tetrahydrofolate  (intracellular)
   Genes: KSO_000835

22. 5-Methyltetrahydrofolate:L-homocysteine S-methyltransferase (MNXR3495_i), EC 2.1.1.13, 2.1.1.14
   L-methionine zwitterion + (6S)-5,6,7,8-tetrahydrofolate <=> homocysteine zwitterion + 5-methyltetrahydrofolate(2-)  (intracellular)
   Genes: KSO_001025 or KSO_012865 or KSO_014340 or KSO_018270

23. 5,10-Methylenetetrahydrofolate:D-alanine 2-hydroxymethyltransferase (MNXR14750_i), EC 2.1.2.7
   D-alanine zwitterion + (6R)-5,10-methylenetetrahydrofolate + H2O <=> 2-methylserine zwitterion + (6S)-5,6,7,8-tetrahydrofolate  (intracellular)
   Genes: KSO_001995 or KSO_007930

Genes: KSO_016315, KSO_018315, KSO_016310, KSO_009450, KSO_001995, KSO_007930, KSO_012925, KSO_009455, KSO_008060, KSO_007775, KSO_011575, KSO_000835, KSO_001025, KSO_012865, KSO_014340, KSO_018270